A KEGG organism pathway
Organism: Yersinia hibernica LC20 (Prokaryotes > Bacteria > Enterobacteria > Yersinia)
Genes are placed on KEGG's reference pathway by orthology. The organism may not use every step.
Only part of this genome's gene assignments is listed here.

Genes:
* LC20_07645: exodeoxyribonuclease III [K01142; EC 3.1.11.2]
* LC20_03577: deoxyribonuclease IV [K01151; EC 3.1.21.2]
* LC20_00030: DNA-3-methyladenine glycosylase I [K01246; EC 3.2.2.20]
* LC20_02187: DNA-3-methyladenine glycosylase 2 family protein [K01247; EC 3.2.2.21]
* LC20_05222: NAD-dependent DNA ligase LigB [K01972; EC 6.5.1.2]
* LC20_05250: DNA polymerase I [K02335; EC 2.7.7.7]
* LC20_01031: A/G-specific adenine glycosylase [K03575; EC 3.2.2.31]
* LC20_04170: uracil-DNA glycosylase [K03648; EC 3.2.2.27]
* LC20_05191: bifunctional DNA-formamidopyrimidine glycosylase/DNA-(apurinic or apyrimidinic site) lyase [K10563; EC 3.2.2.23, 4.2.99.18]
* LC20_02657: endonuclease III [K10773; EC 3.2.2.-, 4.2.99.18]

Name of this pathway: Base excision repair - Yersinia hibernica LC20
KEGG pathway yel03410
Class: Genetic Information Processing > Replication and repair

Base excision repair (BER) is the predominant DNA damage repair pathway for the processing of small base lesions, derived from oxidation and alkylation damages. BER is normally defined as DNA repair initiated by lesion-specific DNA glycosylases and completed by either of the two sub-pathways: short-patch BER where only one nucleotide is replaced and long-patch BER where 2-13 nucleotides are replaced. Each sub-pathway of BER relies on the formation of protein complexes that assemble at the site of the DNA lesion and facilitate repair in a coordinated fashion. This process of complex formation appears to provide an increase in specificity and efficiency to the BER pathway, thereby facilitating the maintenance of genome integrity by preventing the accumulation of highly toxic repair intermediates.
